zeta_proteobacterium_SCGC_AB-604-B04_SEED_model (sandialabs/RetSynth): Lipopolysaccharide biosynthesis
Organism: an organism or community that the file does not name
18 reactions and 8 genes.
The model file names no subsystems; reactions are grouped by the subsystem or pathway that their identifiers have in BiGG, VMH, KEGG or MetaCyc, so a group may be only a fragment of its pathway.

- HMA + UDP-N-acetylglucosamine -> ACP + UDP-3-O-(beta-hydroxymyristoyl)-N-acetylglucosamine in the cytosol_0. 3 Hydroxytetradecanoly acyl carrier protein UDP N acetyl (EC 2.3.1.129), encoded by kb|g.29782.CDS.695.
- H2O + UDP-3-O-(beta-hydroxymyristoyl)-N-acetylglucosamine <-> UDP-3-O-(beta-hydroxymyristoyl)-D-glucosamine + Acetate in the cytosol_0. UDP-3-O-acetylglucosamine deacetylase (EC 3.5.1.-), encoded by kb|g.29782.CDS.361.
- HMA + UDP-3-O-(beta-hydroxymyristoyl)-D-glucosamine -> ACP + H+ + UDP-2,3-bis(3-hydroxytetradecanoyl)glucosamine in the cytosol_0. UDP-3-O-(3-hydroxymyristoyl)glucosamine acyltransferase (EC 2.3.1.-), encoded by kb|g.29782.CDS.795.
- Lipid X + UDP-2,3-bis(3-hydroxytetradecanoyl)glucosamine <-> UDP + Lipid A disaccharide in the cytosol_0. UDP-2,3-bis(3-hydroxytetradecanoyl)-beta-D-glucosamine:2,3-bis-(3- (EC 2.4.1.182), encoded by kb|g.29782.CDS.850.
- ATP + Lipid A disaccharide -> Lipid IV(A) + ADP in the cytosol_0. ATP:2,3,2',3'-tetrakis(3-hydroxytetradecanoyl)-D-glucosaminyl-beta- (EC 2.7.1.130), encoded by unknown gene.
- Lipid IV(A) + CMP-KDO -> KDO-lipid IV(A) + CMP in the cytosol_0. 3-deoxy-D-manno-octulosonic acid transferase (EC 2.-.-.-), encoded by unknown gene.
- KDO-lipid IV(A) + CMP-KDO -> kdo2-lipid iva + CMP in the cytosol_0. 3-deoxy-D-manno-octulosonic acid transferase (EC 2.-.-.-), encoded by unknown gene.
- Dodecanoyl-ACP + kdo2-lipid iva -> ACP + Lauroyl-KDO2-lipid IV(A) in the cytosol_0. Endotoxin Synthesis (lauroyl transferase) (EC 2.3.1.-), encoded by unknown gene.
- Lauroyl-KDO2-lipid IV(A) + Myristoyl-ACP -> kdo2-lipid a + ACP in the cytosol_0. Endotoxin Synthesis (myristoyl transferase) (EC 2.3.1.-), encoded by unknown gene.
- H2O + UDP-2,3-bis(3-hydroxytetradecanoyl)glucosamine -> UMP + Lipid X in the cytosol_0. UDP-2,3-bis(3-hydroxytetradecanoyl)glucosamine diphosphatase (EC 3.6.1.-), encoded by unknown gene.
- H2O + Phosphoenolpyruvate + D-Arabinose5-phosphate -> H+ + Phosphate + 3-Deoxy-D-manno-octulosonate8-phosphate in the cytosol_0. 2-Dehydro-3-deoxy-D-octonate-8-phosphate (EC 2.5.1.55), encoded by kb|g.29782.CDS.305.
- H2O + 3-Deoxy-D-manno-octulosonate8-phosphate -> H+ + Phosphate + KDO in the cytosol_0. 3-Deoxy-D-manno-octulosonate-8-phosphate 8-phosphohydrolase (EC 3.1.3.45), encoded by kb|g.29782.CDS.748.
- KDO + CTP -> PPi + CMP-KDO in the cytosol_0. CTP:3-deoxy-D-manno-octulosonate cytidylyltransferase (EC 2.7.7.38), encoded by unknown gene.
- Sedoheptulose7-phosphate <-> D-Glycero-D-manno-heptose7-phosphate in the cytosol_0. sedoheptulose 7-phosphate isomerase (EC 5.-.-.-), encoded by kb|g.29782.CDS.899 or kb|g.29782.CDS.133.
- ATP + D-Glycero-D-manno-heptose7-phosphate -> D-Glycero-D-manno-heptose1-7-bisphosphate + ADP in the cytosol_0. D-glycero-D-manno-heptose 7-phosphate kinase (EC 2.7.-.-), encoded by unknown gene.
- H2O + D-Glycero-D-manno-heptose1-7-bisphosphate -> H+ + Phosphate + D-Glycero-D-manno-heptose1-phosphate in the cytosol_0. D-glycero-D-manno-heptose 1,7-bisphosphate phosphatase (EC 3.1.-.-), encoded by unknown gene.
- ATP + D-Glycero-D-manno-heptose1-phosphate -> ADP-D-glycero-D-manno-heptose + PPi in the cytosol_0. D-glycero-D-manno-hepose 1-phosphate adenyltransferase (EC 2.7.-.-), encoded by unknown gene.
- ADP-D-glycero-D-manno-heptose -> ADP-L-glycero-D-manno-heptose in the cytosol_0. ADP-D-glycero-D-manno-heptose 6-epimerase (EC 5.1.3.20), encoded by unknown gene.